One subsystem of Path2Models BMID000000141579, a genome-scale metabolic model of Pseudomonas entomophila (strain L48): 3 reactions and 2 genes.
The model assigns no subsystems; reactions are grouped by the KEGG pathway of their KEGG reaction, so a group may be only a fragment of its pathway. Arrows are two-way because the pipeline did not curate directions.

reaction | equation | compartment | EC | gene rule | PMID
R08042 | H2O + 2-hydroxylamino-4,6-dinitrotoluene + 2 NAD(+) <-> 2 H(+) + 2 NADH(2-) + 2,4,6-trinitrotoluene | intracellular | 1.-.-.- | nfsB [PSEEN2307] or nemA [PSEEN3128] | -
R08017 | 2 H(+) + 2 NADH(2-) + 2,4,6-trinitrotoluene <-> 4-hydroxylamino-2,6-dinitrotoluene + H2O + 2 NAD(+) | intracellular | 1.-.-.- | nfsB [PSEEN2307] or nemA [PSEEN3128] | -
R08014 | 2 H(+) + 2,4,6-trinitrotoluene + 2 NADPH <-> 4-hydroxylamino-2,6-dinitrotoluene + H2O + 2 NADP(+) | intracellular | 1.-.-.-, 1.7.1.- | nfsB [PSEEN2307] or nemA [PSEEN3128] | -

Subsystem: Nitrotoluene degradation